One subsystem of AGORA2 Actinobacillus pleuropneumoniae serovar 11 str 56153, a genome-scale metabolic model of Actinobacillus pleuropneumoniae serovar 11 str 56153, version 2.01: 15 reactions and 20 genes.

1. arabinose-5-phosphate isomerase, EC 5.3.1.13
   D-ribulose 5-phosphate(2-) ⇌ D-Arabinose 5-phosphate  (cytosol)
   Genes: APPSER11_RS02050

2. L-arabinose isomerase, EC 5.3.1.4
   L-arabinose ⇌ L-Ribulose  (cytosol)
   Genes: APPSER11_RS07515

3. 2-dehydro-3-deoxygluconokinase, EC 2.7.1.178, 2.7.1.45
   2-Dehydro-3-deoxy-D-gluconate + ATP → 2-Dehydro-3-deoxy-D-gluconate 6-phosphate + ADP + H+  (cytosol)
   Genes: APPSER11_RS05520

4. D ribose aldose ketose isomerase
   D-ribose ⇌ D-ribulose  (cytosol)
   Genes: APPSER11_RS04515

5. L-Galactono-1,4-lactone:oxygen 3-oxidoreductase
   L-Galactono-1,4-lactone + O2 ⇌ L-ascorbate + Hydrogen peroxide + H+  (cytosol)
   Genes: hemG [WP_005598945.1]

6. ATP:D-galacturonate 1-phosphotransferase
   ATP + D-Galacturonate ⇌ ADP + D-Galacturonate 1-phosphate  (cytosol)
   Genes: udk [WP_005597310.1]

7. lacaldehyde reductase (R-propane-1,2-diol forming), EC 1.1.1.77
   H+ + (R)-lactaldehyde + NADH ⇌ (R)-propane-1,2-diol + NAD+  (cytosol)
   Genes: fucO [WP_005599152.1] or APPSER11_RS09040

8. ATP:D-ribulose-5-phosphate 1-phosphotransferase, EC 2.7.1.19
   ATP + D-ribulose 5-phosphate(2-) ⇌ ADP + H+ + D-Ribulose 1,5-bisphosphate  (cytosol)
   Genes: APPSER11_RS00300

9. L-ribulose-5-phosphate 3-epimerase, EC 5.1.3.22, 5.-.-.-
   L-Ribulose 5-phosphate ⇌ L-Xylulose 5-phosphate  (cytosol)
   Genes: 754260.3.1970_38.peg

10. L-ribulose-phosphate 4-epimerase, EC 5.1.3.4
   L-Ribulose 5-phosphate ⇌ D-xylulose 5-phosphate(2-)  (cytosol)
   Genes: WP_005610778.1 or APPSER11_RS09115

11. UDP-4-deoxy-4-formamido-L-arabinose:undecaprenyl-phosphate 4-deoxy-4-formamido-L-arabinosyltransferase
   Uridine 5-diphospho-beta-(4-deoxy-4-formamido-L-arabinose) + Undecaprenyl phosphate ⇌ Undecaprenyl phosphate alpha-L-Ara4FN + UDP  (cytosol)
   Genes: APPSER11_RS03435

12. UDP galactose:undecaprenyl-phosphate galactose phosphotransferase
   Undecaprenyl phosphate + UDP-D-galactose(2-) ⇌ alpha-D-Galactosyl-diphosphoundecaprenol + UMP  (cytosol)
   Genes: APPSER11_RS07915

13. xylose isomerase, EC 5.3.1.5
   aldehydo-D-xylose ⇌ D-xylulose  (cytosol)
   Genes: (xylA [WP_005599638.1] or APPSER11_RS10160) or (APPSER11_RS06135 or pgi [WP_005598030.1])

14. 3-Dehydro-L-gulonate:NAD+ 2-oxidoreductase, EC 1.1.1.130
   3-dehydro-L-gulonate + NADP+ ⇌ (4R,5S)-4,5,6-trihydroxy-2,3-dioxohexanoate + H+ + NADPH  (cytosol)
   Genes: (WP_005610680.1 or APPSER11_RS08475) or (APPSER11_RS08475 or WP_005610680.1)

15. 2,3 dioxo-L-gulonate reductase, EC 1.1.1.-
   (4R,5S)-4,5,6-trihydroxy-2,3-dioxohexanoate + H+ + NADH → 3-dehydro-L-gulonate + NAD+  (cytosol)
   Genes: (WP_005610680.1 or APPSER11_RS08475) or (WP_005610680.1 or APPSER11_RS08475)

Subsystem: Pentose and glucuronate interconversions